One subsystem of filtered-Reactions.tbl (DriesClose/Validation-PaRMMoSaHN), a genome-scale metabolic model of an organism or community that the file does not name: 7 reactions and 3 genes.

- D-Glucose ⇌ D-Fructose in the cytosol. D-glucose aldose-ketose-isomerase (EC 5.3.1.5), encoded by EABAIN_07795.
- beta-D-Glucose ⇌ D-Fructose in the cytosol. D-glucose aldose-ketose-isomerase (EC 5.3.1.5), encoded by EABAIN_07795.
- ALPHA-D-GLUCOSE ⇌ D-Fructose in the cytosol. alpha-D-Glucose aldose-ketose-isomerase (EC 5.3.1.5), encoded by EABAIN_07795.
- Xylose ⇌ D-Lyxulose in the cytosol. D-xylose aldose-ketose-isomerase (EC 5.3.1.5), encoded by EABAIN_07795.
- ATP + D-Lyxulose → H+ + ADP + D-Xylulose5-phosphate in the cytosol. ATP:D-xylulose 5-phosphotransferase (EC 2.7.1.17), encoded by EABAIN_07790 or EABAIN_12015.
- alpha-D-Xylose ⇌ D-Lyxulose in the cytosol. D-xylose aldose-ketose-isomerase (EC 5.3.1.5), encoded by EABAIN_07795.
- beta-D-Xylose ⇌ D-Lyxulose in the cytosol. D-xylose aldose-ketose-isomerase (EC 5.3.1.5), encoded by EABAIN_07795.

Subsystem: D-xylose degradation I